# Glycerophospholipid metabolism - Escherichia coli APEC O1 (APEC)
KEGG pathway ecv00564
Organism: Escherichia coli APEC O1 (APEC) (Prokaryotes > Bacteria > Enterobacteria > Escherichia)
Genes are placed on KEGG's reference pathway by orthology. The organism may not use every step.
Class: Metabolism > Lipid metabolism

Phosphatidylethanolamine (PE) biosynthesis, PA => PS => PE (module M00093, partly present)
1. Phosphatidate => CDP-diacylglycerol. CTP + Phosphatidate <=> Diphosphate + CDP-diacylglycerol (R01799, EC 2.7.7.41). Catalysed by phosphatidate cytidylyltransferase: cdsA (APECO1_1812), ynbB (APECO1_560).
2. CDP-diacylglycerol => Phosphatidylserine. CDP-diacylglycerol + L-Serine <=> CMP + Phosphatidylserine (R01800, EC 2.7.8.8). Catalysed by CDP-diacylglycerol---serine O-phosphatidyltransferase: pssA (APECO1_3947).
3. Phosphatidylserine => Phosphatidylethanolamine. Reaction R02055. No gene is listed for this step.

Further reactions
- 1,2-Diacyl-sn-glycerol => Phosphatidate. ATP + 1,2-Diacyl-sn-glycerol <=> ADP + Phosphatidate (R02240, EC 2.7.1.107). Catalysed by diacylglycerol kinase (ATP): dgkA (APECO1_2427).
- Phosphatidylcholine => 1-Acyl-sn-glycero-3-phosphocholine. Phosphatidylcholine + H2O <=> 1-Acyl-sn-glycero-3-phosphocholine + Fatty acid (R01315, EC 3.1.1.4). Catalysed by phospholipase A1/A2: pldA (APECO1_2655).
- Phosphatidylcholine => 2-Acyl-sn-glycero-3-phosphocholine. Phosphatidylcholine + H2O <=> 2-Acyl-sn-glycero-3-phosphocholine + Fatty acid (R01316, EC 3.1.1.32). Catalysed by phospholipase A1/A2: pldA.
- sn-Glycero-3-phosphocholine => sn-Glycerol 3-phosphate + Choline. sn-Glycero-3-phosphocholine + H2O <=> Choline + sn-Glycerol 3-phosphate (R01030, EC 3.1.4.46). Catalysed by glycerophosphoryl diester phosphodiesterase: ugpQ (APECO1_3010), glpQ (APECO1_4322).
- sn-Glycerol 3-phosphate <=> Glycerone phosphate. sn-Glycerol 3-phosphate + NAD+ <=> Glycerone phosphate + NADH + H+ (R00842, EC 1.1.1.94). Catalysed by glycerol-3-phosphate dehydrogenase (NAD(P)+): gpsA (APECO1_2847).
- 1-Acyl-sn-glycerol 3-phosphate => Phosphatidate. Phosphatidate + CoA <=> 1-Acyl-sn-glycerol 3-phosphate + Acyl-CoA (R02241, EC 2.3.1.51). Catalysed by 1-acyl-sn-glycerol-3-phosphate acyltransferase: plsC (APECO1_3401).
- sn-Glycerol 3-phosphate <=> Glycerone phosphate. sn-Glycerol 3-phosphate + NADP+ <=> Glycerone phosphate + NADPH + H+ (R00844, EC 1.1.1.94). Catalysed by glycerol-3-phosphate dehydrogenase (NAD(P)+): gpsA.
- sn-Glycerol 3-phosphate <=> Glycerone phosphate. sn-Glycerol 3-phosphate + FAD <=> Glycerone phosphate + FADH2 (R00848, EC 1.1.5.3). Catalysed by glycerol-3-phosphate dehydrogenase: glpD (APECO1_3041), glpA (APECO1_4320); glycerol-3-phosphate dehydrogenase subunit B: glpB (APECO1_4319); glycerol-3-phosphate dehydrogenase subunit C: glpC (APECO1_4318).
- sn-Glycerol 3-phosphate => 1-Acyl-sn-glycerol 3-phosphate. sn-Glycerol 3-phosphate + Acyl-CoA <=> 1-Acyl-sn-glycerol 3-phosphate + CoA (R00851, EC 2.3.1.15). Catalysed by glycerol-3-phosphate O-acyltransferase: plsB (APECO1_2428).
- sn-Glycerol 3-phosphate => 1-Acyl-sn-glycerol 3-phosphate. Acyl phosphate + sn-Glycerol 3-phosphate <=> 1-Acyl-sn-glycerol 3-phosphate + Orthophosphate (R12241, EC 2.3.1.275). Catalysed by acyl phosphate:glycerol-3-phosphate acyltransferase: ygiH (APECO1_3355).
- Phosphatidylserine => 2-Acyl-sn-glycero-3-phosphoserine. Phosphatidylserine + H2O <=> 2-Acyl-sn-glycero-3-phosphoserine + Fatty acid (R04034, EC 3.1.1.32). Catalysed by phospholipase A1/A2: pldA.
- Ethanolamine <=> Acetaldehyde. Ethanolamine <=> Acetaldehyde + Ammonia (R00749, EC 4.3.1.7). Catalysed by ethanolamine ammonia-lyase large subunit: eutB (APECO1_4107); ethanolamine ammonia-lyase small subunit: eutC (APECO1_4108); ethanolamine utilization protein EutA: eutA (APECO1_4106).
- Phosphatidylethanolamine => 1-Acyl-sn-glycero-3-phosphoethanolamine. Phosphatidylethanolamine + H2O <=> 1-Acyl-sn-glycero-3-phosphoethanolamine + Fatty acid (R02053, EC 3.1.1.4). Catalysed by phospholipase A1/A2: pldA.
- sn-Glycero-3-phosphoethanolamine => Ethanolamine + sn-Glycerol 3-phosphate. sn-Glycero-3-phosphoethanolamine + H2O <=> Ethanolamine + sn-Glycerol 3-phosphate (R01470, EC 3.1.4.46). Catalysed by glycerophosphoryl diester phosphodiesterase: ugpQ, glpQ.
- Phosphatidylethanolamine => 2-Acyl-sn-glycero-3-phosphoethanolamine. Phosphatidylethanolamine + H2O <=> 2-Acyl-sn-glycero-3-phosphoethanolamine + Fatty acid (R02054, EC 3.1.1.32). Catalysed by phospholipase A1/A2: pldA.
- 2-Acyl-sn-glycero-3-phosphoethanolamine => Phosphatidylethanolamine. Acyl-[acyl-carrier protein] + 2-Acyl-sn-glycero-3-phosphoethanolamine <=> Acyl-carrier protein + Phosphatidylethanolamine (R04864, EC 2.3.1.40). Catalysed by acyl-[acyl-carrier-protein]-phospholipid O-acyltransferase / long-chain-fatty-acid--[acyl-carrier-protein] ligase: aas (APECO1_3670).
- CDP-diacylglycerol => Phosphatidate. CDP-diacylglycerol + H2O <=> CMP + Phosphatidate (R01797, EC 3.6.1.26). Catalysed by CDP-diacylglycerol pyrophosphatase: cdh (APECO1_2551).
- CDP-diacylglycerol => Phosphatidylglycerophosphate. CDP-diacylglycerol + sn-Glycerol 3-phosphate <=> CMP + Phosphatidylglycerophosphate (R01801, EC 2.7.8.5). Catalysed by CDP-diacylglycerol---glycerol-3-phosphate 3-phosphatidyltransferase: pgsA (APECO1_954).
- Phosphatidylglycerophosphate => Phosphatidylglycerol. Phosphatidylglycerophosphate + H2O <=> Phosphatidylglycerol + Orthophosphate (R02029, EC 3.1.3.27). Catalysed by phosphatidylglycerophosphatase A: pgpA (APECO1_1592); phosphatidylglycerophosphatase B: pgpB (APECO1_438).
- Phosphatidylglycerol => Cardiolipin. 2 Phosphatidylglycerol <=> Cardiolipin + Glycerol (R07390, EC 2.7.8.-). Catalysed by cardiolipin synthase A/B: ybhO (APECO1_1301), cls (APECO1_364).
- Phosphatidylglycerol => Cardiolipin. Phosphatidylglycerol + Phosphatidylethanolamine <=> Cardiolipin + Ethanolamine (R11062, EC 2.7.8.-). Catalysed by cardiolipin synthase C: ymdC (APECO1_131).

Other genes on the map
- pldB (APECO1_2651): lysophospholipase L(2) [K01048; EC 3.1.1.5]
